AGORA2 Escherichia coli Jurua 18 11: Vitamin B6 metabolism
Organism: Escherichia coli Jurua 18 11
15 reactions and 18 genes.

1. Erythrose 4-phosphate dehydrogenase, EC 1.2.1.72
   D-Erythrose 4-phosphate + Water + Nicotinamide adenine dinucleotide ⇌ 4-Phospho-D-erythronate + 2 proton + Nicotinamide adenine dinucleotide - reduced  (cytosol)
   Genes: 1115999.3.1560.peg

2. Erythronate 4-phosphate (4per) dehydrogenase, EC 1.1.1.290
   4-Phospho-D-erythronate + Nicotinamide adenine dinucleotide ⇌ proton + Nicotinamide adenine dinucleotide - reduced + 2-Oxo-3-hydroxy-4-phosphobutanoate  (cytosol)
   Genes: 1115999.3.2543_3.peg

3. O-Phospho-4-hydroxy-L-threonine:2-oxoglutarate aminotransferase, EC 2.6.1.52
   L-glutamate + 2-Oxo-3-hydroxy-4-phosphobutanoate ⇌ 2-Oxoglutarate + O-Phospho-4-hydroxy-L-threonine  (cytosol)
   Genes: 1115999.3.1090.peg

4. 4-Hydroxy-L-threonine synthase, EC 4.2.3.1
   Water + O-Phospho-4-hydroxy-L-threonine → 4-Hydroxy-L-threonine + hydrogenphosphate  (cytosol)
   Genes: WP_000781063.1 or ECJURUA1811_RS24625

5. NAD-dependent threonine 4-phosphate dehydrogenase, EC 1.1.1.262
   Nicotinamide adenine dinucleotide + O-Phospho-4-hydroxy-L-threonine ⇌ 2-Amino-3-oxo-4-phosphonooxybutyrate + proton + Nicotinamide adenine dinucleotide - reduced  (cytosol)
   Genes: 1115999.3.4956_6.peg

6. 4-hydroxythreonine-4-phosphate dehydrogenase, EC 1.1.1.262
   2-Amino-3-oxo-4-phosphonooxybutyrate + proton → 3-Amino-2-oxopropyl phosphate + Carbon dioxide  (cytosol)
   Genes: ECJURUA1811_RS24875

7. pyridoxine 5-phosphate synthase, EC 2.6.99.2
   3-Amino-2-oxopropyl phosphate + 1-deoxy-D-xylulose 5-phosphate → 2 Water + proton + Pyridoxine 5-phosphate + hydrogenphosphate  (cytosol)
   Genes: 1115999.3.2773.peg

8. Pyridoxine 5-Phosphate Oxidase, EC 1.4.3.5
   O2 + Pyridoxine 5-phosphate → Hydrogen peroxide + Pyridoxal 5-phosphate  (cytosol)
   Genes: 1115999.3.1732.peg

9. Pyridoxal 5-Phosphate Phosphatase, EC 3.1.3.74
   Water + Pyridoxal 5-phosphate → hydrogenphosphate + Pyridoxal  (cytosol)
   Genes: 1115999.3.843_16.peg

10. Pyridoxal Kinase, EC 2.7.1.35
   ATP + Pyridoxal → ADP + proton + Pyridoxal 5-phosphate  (cytosol)
   Genes: 1115999.3.1730_11.peg or 1115999.3.2625_11.peg

11. pyridoxine 5-phosphate oxidase (anaerboic, EC 1.4.3.5
   Nicotinamide adenine dinucleotide + Pyridoxine 5-phosphate → proton + Nicotinamide adenine dinucleotide - reduced + Pyridoxal 5-phosphate  (cytosol)

12. 4-(phosphonooxy)threonine:NAD oxidoreductase
   Nicotinamide adenine dinucleotide + O-Phospho-4-hydroxy-L-threonine ⇌ 3-Amino-2-oxopropyl phosphate + Carbon dioxide + Nicotinamide adenine dinucleotide - reduced  (cytosol)
   Genes: ECJURUA1811_RS24875

13. Pyridoxamine Kinase, EC 2.7.1.35
   ATP + Pyridoxamine → ADP + proton + Pyridoxamine 5-phosphate  (cytosol)
   Genes: (ECJURUA1811_RS08725 or WP_001362580.1 or ECJURUA1811_RS13205) or (ECJURUA1811_RS24620 or WP_000241660.1)

14. Pyridoxamine 5-Phosphate Oxidase, EC 1.4.3.5
   Water + O2 + Pyridoxamine 5-phosphate → Hydrogen peroxide + Ammonium + Pyridoxal 5-phosphate  (cytosol)
   Genes: ECJURUA1811_RS08735

15. Pyridoxine Kinase, EC 2.7.1.35
   ATP + Pyridoxine → ADP + proton + Pyridoxine 5-phosphate  (cytosol)
   Genes: (ECJURUA1811_RS08725 or WP_001362580.1 or ECJURUA1811_RS13205) or (ECJURUA1811_RS24620 or WP_000241660.1)